Tryptophan metabolism in Acinetobacter baumannii NIPH 290
Subsystem of AGORA2 Acinetobacter baumannii NIPH 290, a genome-scale metabolic model of Acinetobacter baumannii NIPH 290, version 2.01. It holds 11 reactions and 21 genes.

reaction | equation | compartment | EC | gene rule | PMID
ACACT1r: Acetyl Coenzyme A C-Acetyltransferase | 2 Acetyl-CoA <=> Acetoacetyl-CoA + CoA | cytosol | 2.3.1.9 | (F914_RS08330 or F914_RS15015 or F914_RS21980 or F914_RS13255 or F914_RS08375) or (F914_RS13255 or F914_RS14000 or F914_RS08330 or F914_RS15015 or F914_RS08375 or F914_RS14195 or F914_RS21980 or F914_RS16845) | -
ANS: anthranilate synthase | chorismate + L-glutamine => anthranilate + L-glutamate + H+ + Pyruvate | cytosol | 4.1.3.27 | 1217631.3.1176_2.peg or 1217631.3.3434_1.peg | -
ANPRT: anthranilate phosphoribosyltransferase | anthranilate + 5-Phospho-alpha-D-ribose 1-diphosphate => Diphosphate + N-(5-Phospho-D-ribosyl)anthranilate | cytosol | 2.4.2.18 | 1217631.3.1173_5.peg | -
PRAI: phosphoribosylanthranilate isomerase | N-(5-Phospho-D-ribosyl)anthranilate <=> 1-(2-Carboxyphenylamino)-1-deoxy-D-ribulose 5-phosphate | cytosol | 5.3.1.24 | 1217631.3.595_6.peg | -
IGPS: indole-3-glycerol-phosphate synthase | 1-(2-Carboxyphenylamino)-1-deoxy-D-ribulose 5-phosphate + H+ => C-(3-Indolyl)-glycerol 3-phosphate + CO2 + H2O | cytosol | 4.1.1.48 | 1217631.3.1172_9.peg | -
TRPS1: tryptophan synthase (indoleglycerol phosphate) | C-(3-Indolyl)-glycerol 3-phosphate + L-serine => Glyceraldehyde 3-phosphate + H2O + L-tryptophan | cytosol | 4.2.1.20 | 1217631.3.596_11.peg or 1217631.3.601_10.peg | -
TRPS3r: (1S,2R)-1-C-(indol-3-yl)glycerol 3-phosphate | C-(3-Indolyl)-glycerol 3-phosphate <=> Glyceraldehyde 3-phosphate + Indole | cytosol | 4.2.1.20 | F914_RS08225 and F914_RS08250 | -
TRPS2: tryptophan synthase (indole) | Indole + L-serine => H2O + L-tryptophan | cytosol | 4.2.1.122, 4.2.1.20 | F914_RS08225 and F914_RS08250 | -
ANS2: anthranilate synthase 2 | chorismate + Ammonium => anthranilate + H2O + H+ + Pyruvate | cytosol | 4.1.3.27 | F914_RS11060 and F914_RS22130 | -
FKYNH: N-Formyl-L-Kynurenine Amidohydrolase | N-formyl-L-kynurenine + H2O => L-kynurenine + Formate + H+ | cytosol | 3.5.1.9 | F914_RS13655 | -
HKYNH: 3-Hydroxy-L-Kynurenine Hydrolase | H2O + 3-hydroxy-L-kynurenine => 3-hydroxyanthranilate + L-alanine | cytosol | 3.7.1.3 | F914_RS13645 | -